D-Arginine and D-ornithine metabolism in Staphylococcus pettenkoferi
Subsystem of 170573.5 (emmamglass/ProbioticsAndWomensHealth), a genome-scale metabolic model of Staphylococcus pettenkoferi. It holds 3 reactions and 2 genes.
The model file names no subsystems; reactions are grouped by the subsystem or pathway that their identifiers have in BiGG, VMH, KEGG or MetaCyc, so a group may be only a fragment of its pathway.
Identifiers like spet:CEP67_04910 are KEGG genes, often of other species, which seem to stand in for this genome's matching genes.

1. Ornithine Racemase (rxn00472_c), EC 5.1.1.10, 5.1.1.12, 5.1.1.9
   Ornithine ⇌ D-Ornithine  (cytosol)
   Genes: spet:CEP67_04910

2. D-Ornithine:2-oxoglutarate aminotransferase (rxn06168_c), EC 2.6.1.21
   D-Ornithine + 2-Oxo acid ⇌ 2-Oxo-5-aminovalerate + D-Amino acid  (cytosol)
   Genes: spet:CEP67_03190

3. D-Arginine:2-oxoglutarate aminotransferase (rxn06281_c), EC 2.6.1.21
   D-Arginine + 2-Oxo acid ⇌ 2-Oxo-5-guanidinopentanoate + D-Amino acid  (cytosol)
   Genes: spet:CEP67_03190

Genes: spet:CEP67_04910, spet:CEP67_03190